AGORA2 Cutibacterium acnes HL025PA1: Glycerophospholipid metabolism (part 2 of 2)
Organism: Cutibacterium acnes HL025PA1
160 reactions and 65 genes.

89. 1-tetradec-7-enoyl-sn-glycerol 3-phosphate O-acyltransferase (n-C14:1), EC 2.3.1.51
   1-tetradec-7-enoyl-sn-glycerol 3-phosphate + cis-tetradec-7-enoyl-[acyl-carrier protein] (n-C14:1) → acyl carrier protein + 1,2-ditetradec-7-enoyl-sn-glycerol 3-phosphate  (cytosol)
   Genes: HMPREF9587_RS05205 or HMPREF9587_RS02260 or WP_002515236.1 or WP_002515343.1 or HMPREF9587_RS08040 or WP_002536387.1
   MetaNetX MNXR68313

90. CDP-diacylglycerol synthetase (n-C14:1), EC 2.7.7.41
   CTP + H+ + 1,2-ditetradec-7-enoyl-sn-glycerol 3-phosphate → CDP-1,2-ditetradec-7-enoylglycerol + Diphosphate  (cytosol)
   Genes: HMPREF9587_RS06060 or WP_002516978.1
   MetaNetX MNXR68649

91. 1-hexadecanoyl-sn-glycerol 3-phosphate O-acyltransferase (n-C16:0), EC 2.3.1.51
   1-hexadecanoyl-sn-glycerol 3-phosphate + Palmitoyl-ACP (n-C16:0ACP) → acyl carrier protein + 1,2-dihexadecanoyl-sn-glycerol 3-phosphate  (cytosol)
   Genes: HMPREF9587_RS05205 or HMPREF9587_RS02260 or WP_002515236.1 or WP_002515343.1 or WP_002536387.1 or HMPREF9587_RS08040
   MetaNetX MNXR81583

92. 1-hexadec-7-enoyl-sn-glycerol 3-phosphate O-acyltransferase (n-C16:1), EC 2.3.1.51
   1-hexadec-9-enoyl-sn-glycerol 3-phosphate + cis-hexadec-9-enoyl-[acyl-carrier protein] (n-C16:1) → acyl carrier protein + 1,2-dihexadec-9-enoyl-sn-glycerol 3-phosphate  (cytosol)
   Genes: WP_002515343.1 or HMPREF9587_RS08040 or WP_002536387.1 or HMPREF9587_RS05205 or HMPREF9587_RS02260 or WP_002515236.1
   MetaNetX MNXR81585

93. CDP-diacylglycerol synthetase (n-C16:1), EC 2.7.7.41
   CTP + H+ + 1,2-dihexadec-9-enoyl-sn-glycerol 3-phosphate → CDP-1,2-dihexadec-9-enoylglycerol + Diphosphate  (cytosol)
   Genes: HMPREF9587_RS06060 or WP_002516978.1
   MetaNetX MNXR68652

94. 1-octadec-7-enoyl-sn-glycerol 3-phosphate O-acyltransferase (n-C18:1), EC 2.3.1.51
   1-octadec-11-enoyl-sn-glycerol 3-phosphate + cis-octadec-11-enoyl-[acyl-carrier protein] (n-C18:1) → acyl carrier protein + 1,2-dioctadec-11-enoyl-sn-glycerol 3-phosphate  (cytosol)
   Genes: WP_002515343.1 or WP_002536387.1 or HMPREF9587_RS08040 or HMPREF9587_RS05205 or HMPREF9587_RS02260 or WP_002515236.1
   MetaNetX MNXR81588

95. CDP-diacylglycerol synthetase (n-C18:1), EC 2.7.7.41
   CTP + H+ + 1,2-dioctadec-11-enoyl-sn-glycerol 3-phosphate → CDP-1,2-dioctadec-11-enoylglycerol + Diphosphate  (cytosol)
   Genes: HMPREF9587_RS06060 or WP_002516978.1
   MetaNetX MNXR68654

96. N-Acyl-L-amino-acid amidohydrolase
   N-Acyl-L-amino acid + H2O ⇌ R total + H+ + L-2-Amino acid  (cytosol)
   Genes: WP_002537177.1

97. 1,2-Diacyl-3-beta-D-galactosyl-sn-glycerol acylhydrolase
   D-Galactosyldiacylglycerol + 2 H2O ⇌ Galactosylglycerol + 2 R total + 2 H+  (cytosol)
   Genes: WP_002517648.1 or WP_002519630.1 or WP_002518214.1

98. 6-carboxyhexanoate-CoA ligase, EC 6.2.1.14
   ATP + CoA + Pimelate → AMP + Pimeloyl-CoA + Diphosphate  (cytosol)
   MetaNetX MNXR1141

99. diacylglycerol kinase (n-C12:0), EC 2.7.1.107
   1,2-Diacyl-sn-glycerol (didodecanoyl, n-C12:0) + ATP → ADP + H+ + 1,2-didodecanoyl-sn-glycerol 3-phosphate  (cytosol)
   Genes: WP_002515033.1 or WP_002537363.1
   MetaNetX MNXR94179

100. diacylglycerol kinase (n-C14:0), EC 2.7.1.107
   1,2-Diacyl-sn-glycerol (ditetradecanoyl, n-C14:0) + ATP → ADP + H+ + 1,2-ditetradecanoyl-sn-glycerol 3-phosphate  (cytosol)
   Genes: WP_002537363.1 or WP_002515033.1
   MetaNetX MNXR94180

101. diacylglycerol kinase (n-C14:1), EC 2.7.1.107
   1,2-Diacyl-sn-glycerol (ditetradec-7-enoyl, n-C14:1) + ATP → ADP + H+ + 1,2-ditetradec-7-enoyl-sn-glycerol 3-phosphate  (cytosol)
   Genes: WP_002515033.1 or WP_002537363.1
   MetaNetX MNXR94181

102. diacylglycerol kinase (n-C16:0), EC 2.7.1.107
   1,2-Diacyl-sn-glycerol (dihexadecanoyl, n-C16:0) + ATP → ADP + H+ + 1,2-dihexadecanoyl-sn-glycerol 3-phosphate  (cytosol)
   Genes: WP_002515033.1 or WP_002537363.1
   MetaNetX MNXR82117

103. diacylglycerol kinase (n-C16:1), EC 2.7.1.107
   1,2-Diacyl-sn-glycerol (dihexadec-9-enoyl, n-C16:1) + ATP → ADP + H+ + 1,2-dihexadec-9-enoyl-sn-glycerol 3-phosphate  (cytosol)
   Genes: WP_002537363.1 or WP_002515033.1
   MetaNetX MNXR94182

104. diacylglycerol kinase (n-C18:1), EC 2.7.1.107
   1,2-Diacyl-sn-glycerol (dioctadec-11-enoyl, n-C18:1) + ATP → ADP + H+ + 1,2-dioctadec-11-enoyl-sn-glycerol 3-phosphate  (cytosol)
   Genes: WP_002537363.1 or WP_002515033.1
   MetaNetX MNXR94184

105. Ethanolamine-Phosphate Cytidylyltransferase, EC 2.7.7.14
   (2-Aminoethyl)phosphonate + CTP + H+ → CMP-2-aminoethylphosphonate + Diphosphate  (cytosol)
   Genes: HMPREF9587_RS02750

106. Glycerophosphodiester Phosphodiesterase (Glycerophosphocholine), EC 3.1.4.2, 3.1.4.46
   sn-Glycero-3-phosphocholine + H2O → Choline + Glycerol 3-phosphate + H+  (cytosol)
   Genes: WP_002517875.1 or HMPREF9587_RS04565 or WP_002518249.1 or HMPREF9587_RS00325 or WP_002516074.1
   Rhea 16064; KEGG R01030; MetaNetX MNXR100410

107. Choline dehydrogenase (NADP)
   Choline + NADP+ ⇌ betaine aldehyde + H+ + NADPH  (cytosol)
   Genes: HMPREF9587_RS08675 or HMPREF9587_RS03830 or WP_002535983.1 or HMPREF9587_RS07310 or WP_002521768.1 or HMPREF9587_RS11145

108. Phosphatidylcholine:Sterol O-Acyltransferase, EC 2.3.1.43
   cholesterol + Phosphatidylcholine → lysophosphatidylcholine + cholesterol ester  (cytosol)
   Genes: HMPREF9587_RS00205 or WP_002525155.1
   Rhea 21207; KEGG R02114

109. Lysolecithin 2,3-acylmutase
   2-Acyl-Sn-Glycero-3-Phosphocholine ⇌ lysophosphatidylcholine  (cytosol)
   Genes: WP_002514806.1 or HMPREF9587_RS00490

110. anteisopentadecanoyl-Diacylglycerol kinase, EC 2.7.1.107
   1,2-Dianteisopentadecanoyl-sn-glycerol + ATP → ADP + H+ + 1,2-dianteisopentadecanoyl-sn-glycerol 3-phosphate (12-methyl-tetradecanoyl, anteiso-C15)  (cytosol)
   Genes: WP_002515033.1 or WP_002537363.1
   MetaNetX MNXR28714

111. isohexadecanoyl-Diacylglycerol kinase, EC 2.7.1.107
   1,2-Diisohexadecanoyl-sn-glycerol + ATP → ADP + H+ + 1,2-diisohexadecanoyl-sn-glycerol 3-phosphate (14-methyl-pentadecanoyl, iso-C16)  (cytosol)
   Genes: WP_002515033.1 or WP_002537363.1
   MetaNetX MNXR28715

112. isopentadecanoyl-Diacylglycerol kinase, EC 2.7.1.107
   1,2-Diisopentadecanoyl-sn-glycerol + ATP → ADP + H+ + 1,2-diisopentadecanoyl-sn-glycerol 3-phosphate (13-methyl-tetradecanoyl, iso-C15)  (cytosol)
   Genes: WP_002515033.1 or WP_002537363.1
   MetaNetX MNXR28713

113. isotetradecanoyl-Diacylglycerol kinase, EC 2.7.1.107
   1,2-Diisotetradecanoyl-sn-glycerol + ATP → ADP + H+ + 1,2-diisotetradecanoyl-sn-glycerol 3-phosphate (12-methyl-tridecanoyl, iso-C14)  (cytosol)
   Genes: WP_002537363.1 or WP_002515033.1
   MetaNetX MNXR28712

114. Lysophospholipase L1 (2-acylglycerophosphotidate, n-C12:0), EC 3.1.1.5
   1-acyl-sn-glycerol 3-phosphate(2-) + H2O → laurate + Glycerol 3-phosphate + H+  (cytosol)
   Genes: (WP_073860679.1 or HMPREF9587_RS07000 or WP_002536526.1 or HMPREF9587_RS01635 or WP_002518388.1) or (HMPREF9587_RS07740 or HMPREF9587_RS06515 or HMPREF9587_RS06520 or HMPREF9587_RS07735)
   MetaNetX MNXR3269

115. Lysophospholipase L1 (2-acylglycerophosphotidate, n-C14:0), EC 3.1.1.5
   1-tetradecanoyl-sn-glycerol 3-phosphate + H2O → Glycerol 3-phosphate + H+ + tetradecanoate (n-C14:0)  (cytosol)
   Genes: (HMPREF9587_RS07000 or WP_073860679.1 or HMPREF9587_RS01635 or WP_002536526.1 or WP_002518388.1) or (HMPREF9587_RS07735 or HMPREF9587_RS06520 or HMPREF9587_RS06515 or HMPREF9587_RS07740)
   MetaNetX MNXR3270

116. Lysophospholipase L1 (2-acylglycerophosphotidate, n-C14:1), EC 3.1.1.5
   1-tetradec-7-enoyl-sn-glycerol 3-phosphate + H2O → Glycerol 3-phosphate + H+ + tetradecenoate (n-C14:1)  (cytosol)
   Genes: (HMPREF9587_RS07000 or WP_073860679.1 or WP_002536526.1 or HMPREF9587_RS01635 or WP_002518388.1) or (HMPREF9587_RS07735 or HMPREF9587_RS06520 or HMPREF9587_RS06515 or HMPREF9587_RS07740)
   MetaNetX MNXR69333

117. Lysophospholipase L1 (2-acylglycerophosphotidate, n-C16:0), EC 3.1.1.5
   1-hexadecanoyl-sn-glycerol 3-phosphate + H2O → Glycerol 3-phosphate + H+ + Hexadecanoate (n-C16:0)  (cytosol)
   Genes: (HMPREF9587_RS07000 or WP_073860679.1 or HMPREF9587_RS01635 or WP_002536526.1 or WP_002518388.1) or (HMPREF9587_RS07740 or HMPREF9587_RS06515 or HMPREF9587_RS06520 or HMPREF9587_RS07735)
   MetaNetX MNXR69334

118. Lysophospholipase L1 (2-acylglycerophosphotidate, n-C16:1), EC 3.1.1.5
   1-hexadec-9-enoyl-sn-glycerol 3-phosphate + H2O → Glycerol 3-phosphate + H+ + Hexadecenoate (n-C16:1)  (cytosol)
   Genes: (WP_073860679.1 or HMPREF9587_RS07000 or HMPREF9587_RS01635 or WP_002536526.1 or WP_002518388.1) or (HMPREF9587_RS06515 or HMPREF9587_RS07740 or HMPREF9587_RS07735 or HMPREF9587_RS06520)
   MetaNetX MNXR80380

119. Lysophospholipase L1 (2-acylglycerophosphotidate, n-C18:1), EC 3.1.1.5
   1-octadec-11-enoyl-sn-glycerol 3-phosphate + H2O → Glycerol 3-phosphate + H+ + octadecenoate (n-C18:1)  (cytosol)
   Genes: (HMPREF9587_RS01635 or WP_002536526.1 or HMPREF9587_RS07000 or WP_073860679.1 or WP_002518388.1) or (HMPREF9587_RS07740 or HMPREF9587_RS06515 or HMPREF9587_RS06520 or HMPREF9587_RS07735)
   MetaNetX MNXR69337

120. Lysophospholipase L1 (2-acylglycerophosphoethanolamine, n-C12:0), EC 3.1.1.5
   1-Acyl-sn-glycero-3-phosphoethanolamine (n-C12:0) + H2O → laurate + sn-Glycero-3-phosphoethanolamine + H+  (cytosol)
   Genes: (HMPREF9587_RS07000 or WP_073860679.1 or WP_002536526.1 or HMPREF9587_RS01635 or WP_002518388.1) or (HMPREF9587_RS07735 or HMPREF9587_RS06520 or HMPREF9587_RS06515 or HMPREF9587_RS07740)
   MetaNetX MNXR94194

121. Glycerophosphodiester phosphodiesterase (Glycerophosphoethanolamine), EC 3.1.4.46
   sn-Glycero-3-phosphoethanolamine + H2O → Ethanolamine + Glycerol 3-phosphate + H+  (cytosol)
   Genes: WP_002517875.1 or HMPREF9587_RS04565 or HMPREF9587_RS00325 or WP_002518249.1 or WP_002516074.1
   MetaNetX MNXR2803

122. Lysophospholipase L1 (2-acylglycerophosphoethanolamine, n-C14:0), EC 3.1.1.5
   1-Acyl-sn-glycero-3-phosphoethanolamine (n-C14:0) + H2O → sn-Glycero-3-phosphoethanolamine + H+ + tetradecanoate (n-C14:0)  (cytosol)
   Genes: (HMPREF9587_RS07000 or WP_073860679.1 or WP_002536526.1 or HMPREF9587_RS01635 or WP_002518388.1) or (HMPREF9587_RS07740 or HMPREF9587_RS06515 or HMPREF9587_RS06520 or HMPREF9587_RS07735)
   MetaNetX MNXR3277

123. Lysophospholipase L1 (2-acylglycerophosphoethanolamine, n-C14:1), EC 3.1.1.5
   1-Acyl-sn-glycero-3-phosphoethanolamine (n-C14:1) + H2O → sn-Glycero-3-phosphoethanolamine + H+ + tetradecenoate (n-C14:1)  (cytosol)
   Genes: (WP_002518388.1 or HMPREF9587_RS07000 or WP_073860679.1 or HMPREF9587_RS01635 or WP_002536526.1) or (HMPREF9587_RS07735 or HMPREF9587_RS06520 or HMPREF9587_RS06515 or HMPREF9587_RS07740)
   MetaNetX MNXR94195

124. Lysophospholipase L1 (2-acylglycerophosphoethanolamine, n-C16:0), EC 3.1.1.5
   1-Acyl-sn-glycero-3-phosphoethanolamine (n-C16:0) + H2O → sn-Glycero-3-phosphoethanolamine + H+ + Hexadecanoate (n-C16:0)  (cytosol)
   Genes: (WP_002518388.1 or WP_073860679.1 or HMPREF9587_RS07000 or WP_002536526.1 or HMPREF9587_RS01635) or (HMPREF9587_RS07740 or HMPREF9587_RS06515 or HMPREF9587_RS06520 or HMPREF9587_RS07735)
   MetaNetX MNXR3279

125. Lysophospholipase L1 (2-acylglycerophosphoethanolamine, n-C16:1), EC 3.1.1.5
   1-Acyl-sn-glycero-3-phosphoethanolamine (n-C16:1) + H2O → sn-Glycero-3-phosphoethanolamine + H+ + Hexadecenoate (n-C16:1)  (cytosol)
   Genes: (HMPREF9587_RS07000 or WP_073860679.1 or HMPREF9587_RS01635 or WP_002536526.1 or WP_002518388.1) or (HMPREF9587_RS06515 or HMPREF9587_RS07740 or HMPREF9587_RS07735 or HMPREF9587_RS06520)
   MetaNetX MNXR94196

126. Lysophospholipase L1 (2-acylglycerophosphoethanolamine, n-C18:0), EC 3.1.1.5
   1-Acyl-sn-glycero-3-phosphoethanolamine (n-C18:0) + H2O → sn-Glycero-3-phosphoethanolamine + H+ + octadecanoate (n-C18:0)  (cytosol)
   Genes: (WP_002518388.1 or WP_073860679.1 or HMPREF9587_RS07000 or HMPREF9587_RS01635 or WP_002536526.1) or (HMPREF9587_RS06520 or HMPREF9587_RS07735 or HMPREF9587_RS07740 or HMPREF9587_RS06515)
   MetaNetX MNXR80382

127. Lysophospholipase L1 (2-acylglycerophosphoethanolamine, n-C18:1), EC 3.1.1.5
   1-Acyl-sn-glycero-3-phosphoethanolamine (n-C18:1) + H2O → sn-Glycero-3-phosphoethanolamine + H+ + octadecenoate (n-C18:1)  (cytosol)
   Genes: (WP_002518388.1 or WP_002536526.1 or HMPREF9587_RS01635 or WP_073860679.1 or HMPREF9587_RS07000) or (HMPREF9587_RS07735 or HMPREF9587_RS06520 or HMPREF9587_RS06515 or HMPREF9587_RS07740)
   MetaNetX MNXR80383

128. Lysophospholipase L1 (2-acylglycerophosphoglycerol, n-C12:0), EC 3.1.1.5
   1-Acyl-sn-glycero-3-phosphoglycerol (n-C12:0) + H2O → laurate + Glycerophosphoglycerol + H+  (cytosol)
   Genes: (HMPREF9587_RS01635 or WP_002536526.1 or HMPREF9587_RS07000 or WP_073860679.1 or WP_002518388.1) or (HMPREF9587_RS06520 or HMPREF9587_RS07735 or HMPREF9587_RS07740 or HMPREF9587_RS06515)
   MetaNetX MNXR94197

129. Glycerophosphodiester phosphodiesterase (Glycerophosphoglycerol), EC 3.1.4.46
   Glycerophosphoglycerol + H2O → Glycerol 3-phosphate + Glycerol + H+  (cytosol)
   Genes: WP_002517875.1 or HMPREF9587_RS04565 or HMPREF9587_RS00325 or WP_002518249.1 or WP_002516074.1
   MetaNetX MNXR69183

130. Lysophospholipase L1 (2-acylglycerophosphoglycerol, n-C14:0), EC 3.1.1.5
   1-Acyl-sn-glycero-3-phosphoglycerol (n-C14:0) + H2O → Glycerophosphoglycerol + H+ + tetradecanoate (n-C14:0)  (cytosol)
   Genes: (HMPREF9587_RS01635 or WP_002536526.1 or HMPREF9587_RS07000 or WP_073860679.1 or WP_002518388.1) or (HMPREF9587_RS06520 or HMPREF9587_RS07735 or HMPREF9587_RS07740 or HMPREF9587_RS06515)
   MetaNetX MNXR94198

131. Lysophospholipase L1 (2-acylglycerophosphoglycerol, n-C14:1), EC 3.1.1.5
   1-Acyl-sn-glycero-3-phosphoglycerol (n-C14:1) + H2O → Glycerophosphoglycerol + H+ + tetradecenoate (n-C14:1)  (cytosol)
   Genes: (HMPREF9587_RS01635 or WP_002536526.1 or HMPREF9587_RS07000 or WP_073860679.1 or WP_002518388.1) or (HMPREF9587_RS07740 or HMPREF9587_RS06515 or HMPREF9587_RS06520 or HMPREF9587_RS07735)
   MetaNetX MNXR94199

132. Lysophospholipase L1 (2-acylglycerophosphoglycerol, n-C16:0), EC 3.1.1.5
   1-Acyl-sn-glycero-3-phosphoglycerol (n-C16:0) + H2O → Glycerophosphoglycerol + H+ + Hexadecanoate (n-C16:0)  (cytosol)
   Genes: (WP_002518388.1 or HMPREF9587_RS01635 or WP_002536526.1 or HMPREF9587_RS07000 or WP_073860679.1) or (HMPREF9587_RS06515 or HMPREF9587_RS07740 or HMPREF9587_RS07735 or HMPREF9587_RS06520)
   MetaNetX MNXR94200

133. Lysophospholipase L1 (2-acylglycerophosphoglycerol, n-C16:1), EC 3.1.1.5
   1-Acyl-sn-glycero-3-phosphoglycerol (n-C16:1) + H2O → Glycerophosphoglycerol + H+ + Hexadecenoate (n-C16:1)  (cytosol)
   Genes: (HMPREF9587_RS07000 or WP_073860679.1 or HMPREF9587_RS01635 or WP_002536526.1 or WP_002518388.1) or (HMPREF9587_RS07735 or HMPREF9587_RS06520 or HMPREF9587_RS06515 or HMPREF9587_RS07740)
   MetaNetX MNXR94201

134. Lysophospholipase L1 (2-acylglycerophosphoglycerol, n-C18:0), EC 3.1.1.5
   1-Acyl-sn-glycero-3-phosphoglycerol (n-C18:0) + H2O → Glycerophosphoglycerol + H+ + octadecanoate (n-C18:0)  (cytosol)
   Genes: (HMPREF9587_RS07000 or WP_073860679.1 or WP_002536526.1 or HMPREF9587_RS01635 or WP_002518388.1) or (HMPREF9587_RS07735 or HMPREF9587_RS06520 or HMPREF9587_RS06515 or HMPREF9587_RS07740)
   MetaNetX MNXR94202

135. Lysophospholipase L1 (2-acylglycerophosphoglycerol, n-C18:1), EC 3.1.1.5
   1-Acyl-sn-glycero-3-phosphoglycerol (n-C18:1) + H2O → Glycerophosphoglycerol + H+ + octadecenoate (n-C18:1)  (cytosol)
   Genes: (WP_002518388.1 or HMPREF9587_RS01635 or WP_002536526.1 or WP_073860679.1 or HMPREF9587_RS07000) or (HMPREF9587_RS07740 or HMPREF9587_RS06515 or HMPREF9587_RS06520 or HMPREF9587_RS07735)
   MetaNetX MNXR69346

136. Lysophospholipase L2 (2-acylglycerophosphotidate, n-C12:0), EC 3.1.1.5
   2-dodecanoyl-sn-glycerol 3-phosphate + H2O → laurate + Glycerol 3-phosphate + 2 H+  (cytosol)
   Genes: (HMPREF9587_RS07000 or WP_073860679.1 or WP_002536526.1 or HMPREF9587_RS01635 or WP_002518388.1) or (HMPREF9587_RS07735 or HMPREF9587_RS06520 or HMPREF9587_RS06515 or HMPREF9587_RS07740)
   MetaNetX MNXR69347

137. Lysophospholipase L2 (2-acylglycerophosphotidate, n-C14:0), EC 3.1.1.5
   2-tetradecanoyl-sn-glycerol 3-phosphate + H2O → Glycerol 3-phosphate + 2 H+ + tetradecanoate (n-C14:0)  (cytosol)
   Genes: (HMPREF9587_RS01635 or WP_002536526.1 or WP_073860679.1 or HMPREF9587_RS07000 or WP_002518388.1) or (HMPREF9587_RS07740 or HMPREF9587_RS06515 or HMPREF9587_RS06520 or HMPREF9587_RS07735)
   MetaNetX MNXR69348

138. Lysophospholipase L2 (2-acylglycerophosphotidate, n-C14:1), EC 3.1.1.5
   2-tetradec-7-enoyl-sn-glycerol 3-phosphate + H2O → Glycerol 3-phosphate + 2 H+ + tetradecenoate (n-C14:1)  (cytosol)
   Genes: (WP_002518388.1 or HMPREF9587_RS01635 or WP_002536526.1 or WP_073860679.1 or HMPREF9587_RS07000) or (HMPREF9587_RS06520 or HMPREF9587_RS07735 or HMPREF9587_RS07740 or HMPREF9587_RS06515)
   MetaNetX MNXR69349

139. Lysophospholipase L2 (2-acylglycerophosphotidate, n-C16:0), EC 3.1.1.5
   2-hexadecanoyl-sn-glycerol 3-phosphate + H2O → Glycerol 3-phosphate + 2 H+ + Hexadecanoate (n-C16:0)  (cytosol)
   Genes: (WP_002518388.1 or HMPREF9587_RS01635 or WP_002536526.1 or HMPREF9587_RS07000 or WP_073860679.1) or (HMPREF9587_RS06520 or HMPREF9587_RS07735 or HMPREF9587_RS07740 or HMPREF9587_RS06515)
   MetaNetX MNXR83224

140. Lysophospholipase L2 (2-acylglycerophosphotidate, n-C16:1), EC 3.1.1.5
   2-hexadec-9-enoyl-sn-glycerol 3-phosphate + H2O → Glycerol 3-phosphate + 2 H+ + Hexadecenoate (n-C16:1)  (cytosol)
   Genes: (HMPREF9587_RS01635 or WP_002536526.1 or WP_073860679.1 or HMPREF9587_RS07000 or WP_002518388.1) or (HMPREF9587_RS07735 or HMPREF9587_RS06520 or HMPREF9587_RS06515 or HMPREF9587_RS07740)
   MetaNetX MNXR80385

141. Lysophospholipase L2 (2-acylglycerophosphotidate, n-C18:0), EC 3.1.1.5
   2-octadecanoyl-sn-glycerol 3-phosphate + H2O → Glycerol 3-phosphate + 2 H+ + octadecanoate (n-C18:0)  (cytosol)
   Genes: (WP_002536526.1 or HMPREF9587_RS01635 or HMPREF9587_RS07000 or WP_073860679.1 or WP_002518388.1) or (HMPREF9587_RS06520 or HMPREF9587_RS07735 or HMPREF9587_RS07740 or HMPREF9587_RS06515)
   MetaNetX MNXR83225

142. Lysophospholipase L2 (2-acylglycerophosphotidate, n-C18:1), EC 3.1.1.5
   2-octadec-11-enoyl-sn-glycerol 3-phosphate + H2O → Glycerol 3-phosphate + 2 H+ + octadecenoate (n-C18:1)  (cytosol)
   Genes: (HMPREF9587_RS07000 or WP_073860679.1 or WP_002536526.1 or HMPREF9587_RS01635 or WP_002518388.1) or (HMPREF9587_RS06520 or HMPREF9587_RS07735 or HMPREF9587_RS07740 or HMPREF9587_RS06515)
   MetaNetX MNXR69352

143. Lysophospholipase L2 (2-acylglycerophosphoethanolamine, n-C12:0), EC 3.1.1.5
   2-Acyl-sn-glycero-3-phosphoethanolamine (n-C12:0) + H2O → laurate + sn-Glycero-3-phosphoethanolamine + H+  (cytosol)
   Genes: (WP_002518388.1 or WP_002536526.1 or HMPREF9587_RS01635 or HMPREF9587_RS07000 or WP_073860679.1) or (HMPREF9587_RS06520 or HMPREF9587_RS07735 or HMPREF9587_RS07740 or HMPREF9587_RS06515)
   MetaNetX MNXR94217

144. Lysophospholipase L2 (2-acylglycerophosphoethanolamine, n-C14:0), EC 3.1.1.5
   2-Acyl-sn-glycero-3-phosphoethanolamine (n-C14:0) + H2O → sn-Glycero-3-phosphoethanolamine + H+ + tetradecanoate (n-C14:0)  (cytosol)
   Genes: (WP_002518388.1 or WP_073860679.1 or HMPREF9587_RS07000 or WP_002536526.1 or HMPREF9587_RS01635) or (HMPREF9587_RS07735 or HMPREF9587_RS06520 or HMPREF9587_RS06515 or HMPREF9587_RS07740)
   MetaNetX MNXR3312

145. Lysophospholipase L2 (2-acylglycerophosphoethanolamine, n-C14:1), EC 3.1.1.5
   2-Acyl-sn-glycero-3-phosphoethanolamine (n-C14:1) + H2O → sn-Glycero-3-phosphoethanolamine + H+ + tetradecenoate (n-C14:1)  (cytosol)
   Genes: (WP_002518388.1 or HMPREF9587_RS01635 or WP_002536526.1 or HMPREF9587_RS07000 or WP_073860679.1) or (HMPREF9587_RS07735 or HMPREF9587_RS06520 or HMPREF9587_RS06515 or HMPREF9587_RS07740)
   MetaNetX MNXR94218

146. Lysophospholipase L2 (2-acylglycerophosphoethanolamine, n-C16:0), EC 3.1.1.5
   2-Acyl-sn-glycero-3-phosphoethanolamine (n-C16:0) + H2O → sn-Glycero-3-phosphoethanolamine + H+ + Hexadecanoate (n-C16:0)  (cytosol)
   Genes: (WP_002536526.1 or HMPREF9587_RS01635 or HMPREF9587_RS07000 or WP_073860679.1 or WP_002518388.1) or (HMPREF9587_RS07740 or HMPREF9587_RS06515 or HMPREF9587_RS06520 or HMPREF9587_RS07735)
   MetaNetX MNXR69370

147. Lysophospholipase L2 (2-acylglycerophosphoethanolamine, n-C16:1), EC 3.1.1.5
   2-Acyl-sn-glycero-3-phosphoethanolamine (n-C16:1) + H2O → sn-Glycero-3-phosphoethanolamine + H+ + Hexadecenoate (n-C16:1)  (cytosol)
   Genes: (WP_002536526.1 or HMPREF9587_RS01635 or HMPREF9587_RS07000 or WP_073860679.1 or WP_002518388.1) or (HMPREF9587_RS07740 or HMPREF9587_RS06515 or HMPREF9587_RS06520 or HMPREF9587_RS07735)
   MetaNetX MNXR94219

148. Lysophospholipase L2 (2-acylglycerophosphoethanolamine, n-C18:0), EC 3.1.1.5
   2-Acyl-sn-glycero-3-phosphoethanolamine (n-C18:0) + H2O → sn-Glycero-3-phosphoethanolamine + H+ + octadecanoate (n-C18:0)  (cytosol)
   Genes: (WP_002518388.1 or WP_073860679.1 or HMPREF9587_RS07000 or WP_002536526.1 or HMPREF9587_RS01635) or (HMPREF9587_RS07735 or HMPREF9587_RS06520 or HMPREF9587_RS06515 or HMPREF9587_RS07740)
   MetaNetX MNXR69371

149. Lysophospholipase L2 (2-acylglycerophosphoethanolamine, n-C18:1), EC 3.1.1.5
   2-Acyl-sn-glycero-3-phosphoethanolamine (n-C18:1) + H2O → sn-Glycero-3-phosphoethanolamine + H+ + octadecenoate (n-C18:1)  (cytosol)
   Genes: (HMPREF9587_RS07000 or WP_073860679.1 or HMPREF9587_RS01635 or WP_002536526.1 or WP_002518388.1) or (HMPREF9587_RS06520 or HMPREF9587_RS07735 or HMPREF9587_RS07740 or HMPREF9587_RS06515)
   MetaNetX MNXR94220

150. Lysophospholipase L2 (2-acylglycerophosphoglycerol, n-C12:0), EC 3.1.1.5
   2-Acyl-sn-glycero-3-phosphoglycerol (n-C12:0) + H2O → laurate + Glycerophosphoglycerol + H+  (cytosol)
   Genes: (HMPREF9587_RS01635 or WP_002536526.1 or WP_073860679.1 or HMPREF9587_RS07000 or WP_002518388.1) or (HMPREF9587_RS06515 or HMPREF9587_RS07740 or HMPREF9587_RS07735 or HMPREF9587_RS06520)
   MetaNetX MNXR94221

151. Lysophospholipase L2 (2-acylglycerophosphoglycerol, n-C14:0), EC 3.1.1.5
   2-Acyl-sn-glycero-3-phosphoglycerol (n-C14:0) + H2O → Glycerophosphoglycerol + H+ + tetradecanoate (n-C14:0)  (cytosol)
   Genes: (WP_002518388.1 or HMPREF9587_RS07000 or WP_073860679.1 or HMPREF9587_RS01635 or WP_002536526.1) or (HMPREF9587_RS06520 or HMPREF9587_RS07735 or HMPREF9587_RS07740 or HMPREF9587_RS06515)
   MetaNetX MNXR94222

152. Lysophospholipase L2 (2-acylglycerophosphoglycerol, n-C14:1), EC 3.1.1.5
   2-Acyl-sn-glycero-3-phosphoglycerol (n-C14:1) + H2O → Glycerophosphoglycerol + H+ + tetradecenoate (n-C14:1)  (cytosol)
   Genes: (WP_002518388.1 or WP_073860679.1 or HMPREF9587_RS07000 or HMPREF9587_RS01635 or WP_002536526.1) or (HMPREF9587_RS07735 or HMPREF9587_RS06520 or HMPREF9587_RS06515 or HMPREF9587_RS07740)
   MetaNetX MNXR94223

153. Lysophospholipase L2 (2-acylglycerophosphoglycerol, n-C16:0), EC 3.1.1.5
   2-Acyl-sn-glycero-3-phosphoglycerol (n-C16:0) + H2O → Glycerophosphoglycerol + H+ + Hexadecanoate (n-C16:0)  (cytosol)
   Genes: (WP_002518388.1 or WP_073860679.1 or HMPREF9587_RS07000 or WP_002536526.1 or HMPREF9587_RS01635) or (HMPREF9587_RS06520 or HMPREF9587_RS07735 or HMPREF9587_RS07740 or HMPREF9587_RS06515)
   MetaNetX MNXR94224

154. Lysophospholipase L2 (2-acylglycerophosphoglycerol, n-C16:1), EC 3.1.1.5
   2-Acyl-sn-glycero-3-phosphoglycerol (n-C16:1) + H2O → Glycerophosphoglycerol + H+ + Hexadecenoate (n-C16:1)  (cytosol)
   Genes: (WP_002518388.1 or HMPREF9587_RS01635 or WP_002536526.1 or HMPREF9587_RS07000 or WP_073860679.1) or (HMPREF9587_RS07740 or HMPREF9587_RS06515 or HMPREF9587_RS06520 or HMPREF9587_RS07735)
   MetaNetX MNXR94225

155. Lysophospholipase L2 (2-acylglycerophosphoglycerol, n-C18:0), EC 3.1.1.5
   2-Acyl-sn-glycero-3-phosphoglycerol (n-C18:0) + H2O → Glycerophosphoglycerol + H+ + octadecanoate (n-C18:0)  (cytosol)
   Genes: (WP_002536526.1 or HMPREF9587_RS01635 or WP_073860679.1 or HMPREF9587_RS07000 or WP_002518388.1) or (HMPREF9587_RS07740 or HMPREF9587_RS06515 or HMPREF9587_RS06520 or HMPREF9587_RS07735)
   MetaNetX MNXR94226

156. Lysophospholipase L2 (2-acylglycerophosphoglycerol, n-C18:1), EC 3.1.1.5
   2-Acyl-sn-glycero-3-phosphoglycerol (n-C18:1) + H2O → Glycerophosphoglycerol + H+ + octadecenoate (n-C18:1)  (cytosol)
   Genes: (WP_002518388.1 or WP_002536526.1 or HMPREF9587_RS01635 or WP_073860679.1 or HMPREF9587_RS07000) or (HMPREF9587_RS07740 or HMPREF9587_RS06515 or HMPREF9587_RS06520 or HMPREF9587_RS07735)
   MetaNetX MNXR94227

157. Phosphoethanolamine Cytidyltransferase, EC 2.7.7.14
   CTP + O-phosphonatoethanaminium(1-) + H+ → CDP-ethanolamine(1-) + Diphosphate  (cytosol)
   Genes: HMPREF9587_RS02750
   Rhea 24595; KEGG R02038; MetaNetX MNXR102498

158. Alkyl Acylglycerol Phosphoethanolamine Transferase
   1-alkyl 2-acylglycerol + CDP-ethanolamine(1-) + H+ → 1-alkyl 2-acylglycerol 3-phosphoethanolamine + CMP + H2O  (cytosol)
   Genes: HMPREF9587_RS02400 or WP_002513927.1

159. S-Adenosyl-L-Methionine:Ethanolamine-Phosphate N-Methyltransferase, EC 2.1.1.103
   S-Adenosyl-L-methionine + O-phosphonatoethanaminium(1-) ⇌ N-methylethanolaminium phosphate(1-) + S-Adenosyl-L-homocysteine + H+  (cytosol)
   Genes: WP_002523090.1
   KEGG R02037; MetaNetX MNXR105345

160. CTP:N-methylethanolamine-phosphate cytidylyltransferase
   N-methylethanolaminium phosphate(1-) + CTP + H+ ⇌ CDP-N-methylethanolamine + Diphosphate  (cytosol)
   Genes: HMPREF9587_RS10245 or WP_002517178.1